# Benzoate degradation - Mycobacterium tuberculosis RGTB423
KEGG pathway mti00362
Organism: Mycobacterium tuberculosis RGTB423 (Prokaryotes > Bacteria > Actinomycetota > Mycobacterium)
Genes are placed on KEGG's reference pathway by orthology. The organism may not use every step.
Only part of this genome's gene assignments is listed here.
Class: Metabolism > Xenobiotics biodegradation and metabolism

[Reactions]
  Cyclohexane-1-carboxylate => trans-4-Hydroxycyclohexanecarboxylate. Cyclohexane-1-carboxylate + 2 Reduced ferredoxin + Oxygen + 2 H+ <=> trans-4-Hydroxycyclohexanecarboxylate + 2 Oxidized ferredoxin + H2O (R13327, EC 1.14.15.40). Catalysed by 3-phenylpropionate/trans-cinnamate dioxygenase ferredoxin reductase component: MRGA423_11670.
  2-Hydroxy-2,4-pentadienoate => 4-Hydroxy-2-oxopentanoate. 2-Hydroxy-2,4-pentadienoate + H2O <=> 4-Hydroxy-2-oxopentanoate (R02601, EC 4.2.1.80). Catalysed by 2-keto-4-pentenoate hydratase: MRGA423_22340.
  Acetaldehyde <=> Acetyl-CoA. Acetaldehyde + CoA + NAD+ <=> Acetyl-CoA + NADH + H+ (R00228, EC 1.2.1.10). Catalysed by acetaldehyde dehydrogenase: MRGA423_22335.
  3-Oxoadipyl-CoA => Succinyl-CoA + Acetyl-CoA. Succinyl-CoA + Acetyl-CoA <=> CoA + 3-Oxoadipyl-CoA (R00829, EC 2.3.1.16). Catalysed by acetyl-CoA acyltransferase: MRGA423_22415, MRGA423_22475, MRGA423_17300.
  2-Carboxy-2,5-dihydro-5-oxofuran-2-acetate <=> 2-Oxo-2,3-dihydrofuran-5-acetate. 2-Carboxy-2,5-dihydro-5-oxofuran-2-acetate <=> 2-Oxo-2,3-dihydrofuran-5-acetate + CO2 (R03470, EC 4.1.1.44). Catalysed by 4-carboxymuconolactone decarboxylase: MRGA423_04810.
  3-Hydroxypimeloyl-CoA => 3-Oxopimeloyl-CoA. 3-Hydroxypimeloyl-CoA + NAD+ <=> 3-Oxopimeloyl-CoA + NADH + H+ (R05305, EC 1.1.1.35). Catalysed by 3-hydroxyacyl-CoA dehydrogenase / enoyl-CoA hydratase / 3-hydroxybutyryl-CoA epimerase: MRGA423_05390.
  3-Oxopimeloyl-CoA => Glutaryl-CoA. 3-Oxopimeloyl-CoA + CoA <=> Glutaryl-CoA + Acetyl-CoA (R05586, EC 2.3.1.16). Catalysed by acetyl-CoA acyltransferase: MRGA423_22415, MRGA423_22475, MRGA423_17300.
  Glutaryl-CoA => Crotonoyl-CoA. Glutaryl-CoA + Electron-transferring flavoprotein <=> Crotonoyl-CoA + Reduced electron-transferring flavoprotein + CO2 (R02488, EC 1.3.8.6). Catalysed by glutaryl-CoA dehydrogenase: MRGA423_02515.
  Crotonoyl-CoA => (S)-3-Hydroxybutanoyl-CoA. (S)-3-Hydroxybutanoyl-CoA <=> Crotonoyl-CoA + H2O (R03026, EC 4.2.1.17). Catalysed by enoyl-CoA hydratase: MRGA423_09230, MRGA423_15515; 3-hydroxyacyl-CoA dehydrogenase / enoyl-CoA hydratase / 3-hydroxybutyryl-CoA epimerase: MRGA423_05390.
  (S)-3-Hydroxybutanoyl-CoA => Acetoacetyl-CoA. (S)-3-Hydroxybutanoyl-CoA + NADP+ <=> Acetoacetyl-CoA + NADPH + H+ (R01976, EC 1.1.1.157). Catalysed by 3-hydroxybutyryl-CoA dehydrogenase: MRGA423_10730.
  Acetoacetyl-CoA => Acetyl-CoA. 2 Acetyl-CoA <=> CoA + Acetoacetyl-CoA (R00238, EC 2.3.1.16, 2.3.1.9). Catalysed by acetyl-CoA C-acetyltransferase: MRGA423_01565, MRGA423_05385, MRGA423_06710, MRGA423_08290, MRGA423_22235, MRGA423_22415, MRGA423_22475; acetyl-CoA acyltransferase: MRGA423_22415, MRGA423_22475, MRGA423_17300.
